KBase model GCF_001606025.1: Glyoxylate and dicarboxylate metabolism
Organism: Psychrobacter alimentarius
12 reactions and 18 genes.
The model file names no subsystems; reactions are grouped by the subsystem or pathway that their identifiers have in BiGG, VMH, KEGG or MetaCyc, so a group may be only a fragment of its pathway.

- NAD + Glycerate <=> NADH + H+ + Tartronate semialdehyde in the cytosol. (R)-Glycerate:NAD+ oxidoreductase (EC 1.1.1.60), encoded by A3K91_RS10030. KEGG R01745.
- NADP + Glycerate <=> NADPH + H+ + Tartronate semialdehyde in the cytosol. (R)-Glycerate:NADP+ oxidoreductase (EC 1.1.1.60), encoded by A3K91_RS10030. KEGG R01747.
- Isocitrate <=> Succinate + Glyoxalate in the cytosol. isocitrate glyoxylate-lyase (succinate-forming) (EC 4.1.3.1), encoded by A3K91_RS10445. KEGG R00479.
- NADP + Glycolate <=> NADPH + Glyoxalate + H+ in the cytosol. Glycolate:NADP+ oxidoreductase (EC 1.1.1.26, 1.1.1.79), encoded by A3K91_RS12725. KEGG R00465.
- NAD + Glycolate <=> NADH + Glyoxalate + H+ in the cytosol. Glycolate:NAD+ oxidoreductase (EC 1.1.1.26, 1.1.1.29, 1.1.99.14), encoded by A3K91_RS12725. KEGG R00717.
- H2O + NAD + Glyoxalate <=> NADH + 2 H+ + Oxalate in the cytosol. aldehyde dehydrogenase (glyoxylate, NAD), encoded by A3K91_RS05970 and A3K91_RS10130 and A3K91_RS05295 and exaC and A3K91_RS07725 and A3K91_RS08135 and A3K91_RS06195 and A3K91_RS10080.
- 2 H2O2 => 2 H2O + O2 in the cytosol. hydrogen-peroxide:hydrogen-peroxide oxidoreductase (EC 1.11.1.21, 1.11.1.6), encoded by A3K91_RS03375 and katG. KEGG R00009.
- H2O + 10-Formyltetrahydrofolate => Formate + H+ + Tetrahydrofolate in the cytosol. 10-Formyltetrahydrofolate amidohydrolase (EC 3.5.1.10), encoded by purU. KEGG R00944.
- NAD + Formate => NADH + CO2 in the cytosol. Formate:NAD+ oxidoreductase (EC 1.17.1.9, 1.2.1.2), encoded by A3K91_RS04615 or fdhD. KEGG R00519.
- 2 L-Glutamate + 2 Oxidizedferredoxin <=> 2-Oxoglutarate + L-Glutamine + 2 H+ + 2 Reducedferredoxin in the cytosol. L-Glutamate:ferredoxin oxidoreductase (transaminating) (EC 1.4.7.1), encoded by A3K91_RS08845. KEGG R00021.
- H2O + 2-Phosphoglycolate => Phosphate + Glycolate in the cytosol. 2-Phosphoglycolate phosphohydrolase (EC 3.1.3.18), encoded by A3K91_RS13650. KEGG R01334.
- H2O + NAD + Glycolaldehyde => NADH + 2 H+ + Glycolate in the cytosol. glycolaldehyde:NAD+ oxidoreductase (EC 1.2.1.21), no gene assigned. KEGG R01333.

Genes: A3K91_RS10030, A3K91_RS10445, A3K91_RS12725, A3K91_RS05970, A3K91_RS10130, A3K91_RS05295, exaC, A3K91_RS07725, A3K91_RS08135, A3K91_RS06195, A3K91_RS10080, A3K91_RS03375, katG, purU, A3K91_RS08845, A3K91_RS04615, fdhD, A3K91_RS13650